# Biosynthesis of unsaturated fatty acids - Yersinia pestis Antiqua (biovar Antiqua)
KEGG pathway ypa01040
Organism: Yersinia pestis Antiqua (biovar Antiqua) (Prokaryotes > Bacteria > Enterobacteria > Yersinia)
Projected from a reference pathway through KEGG orthologs, so not all of it need apply to this organism.
Class: Metabolism > Lipid metabolism

Reactions:
Palmitoyl-CoA => Hexadecanoic acid. Palmitoyl-CoA + H2O <=> CoA + Hexadecanoic acid (R01274, EC 3.1.2.2, 3.1.2.20, 3.1.2.-). Catalysed by acyl-CoA thioesterase I: YPA_2575; acyl-CoA thioesterase II: YPA_2636; acyl-CoA thioesterase: YPA_1554.
